A KEGG organism pathway
Organism: Streptococcus agalactiae 09mas018883 (Prokaryotes > Bacteria > Bacilli > Streptococcus)
The steps and any description are KEGG's general ones. This genome's genes are matched to them by orthology.

## Reactions
- Acetyl-CoA <=> Acetoacetyl-CoA. 2 Acetyl-CoA <=> CoA + Acetoacetyl-CoA (R00238, EC 2.3.1.9). Catalysed by acetyl-CoA C-acetyltransferase: BSA_5560.
- Acetoacetyl-CoA + Acetyl-CoA => (S)-3-Hydroxy-3-methylglutaryl-CoA. (S)-3-Hydroxy-3-methylglutaryl-CoA + CoA <=> Acetyl-CoA + H2O + Acetoacetyl-CoA (R01978, EC 2.3.3.10). Catalysed by hydroxymethylglutaryl-CoA synthase: BSA_13950.
- Succinate semialdehyde => Succinate. Succinate semialdehyde + NAD+ + H2O <=> Succinate + NADH + H+ (R00713, EC 1.2.1.16). Catalysed by succinate-semialdehyde dehydrogenase / glutarate-semialdehyde dehydrogenase: BSA_11950.
- Succinate semialdehyde => Succinate. Succinate semialdehyde + NADP+ + H2O <=> Succinate + NADPH + H+ (R00714, EC 1.2.1.16, 1.2.1.79). Catalysed by succinate-semialdehyde dehydrogenase / glutarate-semialdehyde dehydrogenase: BSA_11950.
- Propan-2-ol <=> Acetone. Propan-2-ol + NAD+ <=> Acetone + NADH + H+ (R10703, EC 1.1.1.-). Catalysed by alcohol dehydrogenase: BSA_16970.
- Pyruvate => Acetyl-CoA. Acetyl-CoA + Formate <=> CoA + Pyruvate (R00212, EC 2.3.1.54). Catalysed by formate C-acetyltransferase: BSA_17820.
- Pyruvate => (S)-2-Acetolactate. (S)-2-Acetolactate + CO2 <=> 2 Pyruvate (R00226, EC 2.2.1.6). Catalysed by acetolactate synthase I/II/III large subunit: BSA_12710.
- (S)-2-Acetolactate => (R)-Acetoin. (S)-2-Acetolactate <=> (R)-Acetoin + CO2 (R02948, EC 4.1.1.5). Catalysed by acetolactate decarboxylase: BSA_12700.
- (R)-Acetoin <=> (R,R)-Butane-2,3-diol. (R,R)-Butane-2,3-diol + NAD+ <=> (R)-Acetoin + NADH + H+ (R02946, EC 1.1.1.4). Catalysed by meso-butanediol dehydrogenase / (S,S)-butanediol dehydrogenase / diacetyl reductase: BSA_6110.
- Diacetyl => (R)-Acetoin. (R)-Acetoin + NAD+ <=> Diacetyl + NADH + H+ (R02855, EC 1.1.1.303). Catalysed by meso-butanediol dehydrogenase / (S,S)-butanediol dehydrogenase / diacetyl reductase: BSA_6110.
- Diacetyl => (S)-Acetoin. Diacetyl + NADH + H+ <=> (S)-Acetoin + NAD+ (R09078, EC 1.1.1.304). Catalysed by meso-butanediol dehydrogenase / (S,S)-butanediol dehydrogenase / diacetyl reductase: BSA_6110.
- (S)-Acetoin <=> (S,S)-Butane-2,3-diol. (S,S)-Butane-2,3-diol + NAD+ <=> (S)-Acetoin + NADH + H+ (R03707, EC 1.1.1.76). Catalysed by meso-butanediol dehydrogenase / (S,S)-butanediol dehydrogenase / diacetyl reductase: BSA_6110.
- Butanal => Butanoyl-CoA. Butanal + CoA + NAD+ <=> Butanoyl-CoA + NADH + H+ (R01172, EC 1.2.1.10). Catalysed by acetaldehyde dehydrogenase / alcohol dehydrogenase: Alcohol dehydrogenase (BSA_860).
- (S)-3-Hydroxybutanoyl-CoA <=> Acetoacetyl-CoA. (S)-3-Hydroxybutanoyl-CoA + NAD+ <=> Acetoacetyl-CoA + NADH + H+ (R01975, EC 1.1.1.35). Catalysed by 3-hydroxyacyl-CoA dehydrogenase: 3-hydroxybutyryl-CoA dehydrogenase (BSA_17310).
- (S)-3-Hydroxybutanoyl-CoA <=> Acetoacetyl-CoA. (S)-3-Hydroxybutanoyl-CoA + NADP+ <=> Acetoacetyl-CoA + NADPH + H+ (R01976, EC 1.1.1.157). Catalysed by 3-hydroxybutyryl-CoA dehydrogenase: 3-hydroxybutyryl-CoA dehydrogenase.
- meso-2,3-Butanediol <=> (R)-Acetoin. meso-2,3-Butanediol + NAD+ <=> (R)-Acetoin + NADH + H+ (R10505, EC 1.1.1.-). Catalysed by meso-butanediol dehydrogenase / (S,S)-butanediol dehydrogenase / diacetyl reductase: BSA_6110.

## Compounds on the reference map, across all species
Pyruvate; Acetyl-CoA; L-Glutamate; 2-Oxoglutarate; Succinate; Succinyl-CoA; Fumarate; Methanol; Butanoyl-CoA; Acetoacetate; Acetone; Succinate semialdehyde; Butanoic acid; Acetoacetyl-CoA; 4-Aminobutanoate; (S)-3-Hydroxy-3-methylglutaryl-CoA; (R)-Malate; Diacetyl; (R)-Acetoin; Crotonoyl-CoA; 4-Hydroxybutanoic acid; (R)-3-Hydroxybutanoate; (S)-3-Hydroxybutanoyl-CoA; Maleic acid; Butanal; (S)-Acetoin; Propan-2-ol; Vinylacetyl-CoA; Glutaconyl-1-CoA; Butanoylphosphate; 2-Hydroxyglutarate; (R,R)-Butane-2,3-diol; (S,S)-Butane-2,3-diol; 2-Hydroxyglutaryl-CoA; (R)-3-Hydroxybutanoyl-CoA; (R)-3-((R)-3-Hydroxybutanoyloxy)butanoate; (S)-2-Acetolactate; 1-Butanol; Poly-beta-hydroxybutyrate; 3-Butynoate; 3-Butyn-1-al; 3-Butyn-1-ol; 4-Hydroxybutyryl-CoA; Methyl acetate; meso-2,3-Butanediol; Propane; Butane

The pathway described above: Butanoate metabolism - Streptococcus agalactiae 09mas018883
KEGG pathway sagm00650
Class: Metabolism > Carbohydrate metabolism

## Related pathways
- Glycolysis / Gluconeogenesis; Citrate cycle (TCA cycle); Alanine, aspartate and glutamate metabolism; Arginine and proline metabolism; Pyruvate metabolism; Vitamin B6 metabolism
